One subsystem of AGORA2 Streptococcus pneumoniae 459 5, a genome-scale metabolic model of Streptococcus pneumoniae 459 5, version 2.01: 4 reactions and 5 genes.

1. 4-Hydroxy-L-threonine synthase, EC 4.2.3.1
   H2O + O-Phospho-4-hydroxy-L-threonine => 4-Hydroxy-L-threonine + phosphate  (cytosol)
   Genes: CGSSP4595_RS13170

2. Erythrose 4-phosphate dehydrogenase, EC 1.2.1.72
   D-Erythrose 4-phosphate + H2O + NAD+ <=> 4-Phospho-D-erythronate + 2 H+ + NADH  (cytosol)
   Genes: 497980.3.2000.peg

3. Pyridoxine biosynthesis glutamine amidotransferase, EC 2.4.2.-
   Glyceraldehyde 3-phosphate + L-glutamine + D-ribulose 5-phosphate(2-) => L-glutamate + 3 H2O + H+ + phosphate + Pyridoxal 5-phosphate  (cytosol)
   Genes: CGSSP4595_RS10005 or CGSSP4595_RS10010

4. Pyridoxal Kinase, EC 2.7.1.35
   ATP + Pyridoxal => ADP + H+ + Pyridoxal 5-phosphate  (cytosol)
   Genes: 497980.3.1581_12.peg

Subsystem: Vitamin B6 metabolism